SRR9220801.asm1 (Gibbons-Lab/2021_microbiome_course_data): Galactose metabolism
Organism: an organism or community that the file does not name
4 reactions and 3 genes.
The model file names no subsystems; reactions are grouped by the subsystem or pathway that their identifiers have in BiGG, VMH, KEGG or MetaCyc, so a group may be only a fragment of its pathway.

1. Galactose-6-phosphate isomerase (GAL6PI)
   D-Galactose 6-phosphate <-> D-Tagatose 6-phosphate  (cytosol)
   Genes: k141_43_110

2. CT6PT
   CTP + D-Tagatose 6-phosphate -> CDP + H+ + D-Tagatose 1,6-biphosphate  (cytosol)
   Genes: k141_75_18

3. UT6PT
   D-Tagatose 6-phosphate + UTP -> H+ + D-Tagatose 1,6-biphosphate + UDP  (cytosol)
   Genes: k141_75_18

4. Galactose 1 phosphate uridylyltransferase (GALT), EC 2.7.7.10, 2.7.7.64
   Alpha-D-Galactose 1-phosphate + H+ + UTP <-> Diphosphate + UDPgalactose  (cytosol)
   Genes: k141_125_124